Cardiolipin Biosynthesis CL(18:2(9Z,12Z)/18:3(6Z,9Z,12Z)/20:1(11Z)/20:1(11Z)) (SMP0081956, PW082972)

Organism: Arabidopsis thaliana
Category: Metabolic

Summary:
Cardiolipin (CL) is an important component of the inner mitochondrial membrane, and it is essential for the optimal function of numerous enzymes that are involved in mitochondrial energy metabolism (Wikipedia). Cardiolipin biosynthesis occurs mainly in the mitochondria. All membrane-localized enzymes are coloured dark green in the image. First, dihydroxyacetone phosphate (or glycerone phosphate) from glycolysis is used by the chloroplastic enzyme glycerol-3-phosphate dehydrogenase [NAD(+)] to synthesize sn-glycerol 3-phosphate. Second, the mitochondrial enzyme glycerol-3-phosphate acyltransferase esterifies an acyl-group to the sn-1 position of sn-glycerol 3-phosphate to form 1-acyl-sn-glycerol 3-phosphate (lysophosphatidic acid or LPA). Third, the enzyme 1-acyl-sn-glycerol-3-phosphate acyltransferase converts LPA into phosphatidic acid (PA or 1,2-diacyl-sn-glycerol 3-phosphate) by esterifying an acyl-group to the sn-2 position of the glycerol backbone. PA is then transferred to the inner mitochondrial membrane to continue cardiolipin synthesis. Fourth, magnesium-dependent phosphatidate cytidylyltransferase catalyzes the conversion of PA into CDP-diacylglycerol. Fifth, CDP-diacylglycerol--glycerol-3-phosphate 3-phosphatidyltransferase synthesizes phosphatidylglycerophosphate (PGP). Sixth, phosphatidylglycerophosphatase and protein-tyrosine phosphatase dephosphorylates PGP to form phosphatidylglycerol (PG). Last, cardiolipin synthase catalyzes the synthesis of cardiolipin by transferring a phosphatidyl group from a second CDP-diacylglycerol to PG. It requires a divalent metal cation cofactor.

Reactions and transport:
1. NADH + Dihydroxyacetone phosphate + Hydrogen Ion => NAD + Glycerol 3-phosphate; catalyst: Glycerol-3-phosphate dehydrogenase [NAD(+)], chloroplastic (DHAPRD)
2. Linoleoyl-CoA + Glycerol 3-phosphate => Coenzyme A + LPA(18:2(9Z,12Z)/0:0); catalyst: glycerol-3-phosphate acyltransferase 1 (GPAT1)
3. LPA(18:2(9Z,12Z)/0:0) + gamma-Linolenoyl-CoA => Coenzyme A + PA(18:2(9Z,12Z)/18:3(6Z,9Z,12Z)); catalyst: 1-acyl-sn-glycerol-3-phosphate acyltransferase 3 (LPAT3)
4. Transport: PA(18:2(9Z,12Z)/18:3(6Z,9Z,12Z)) [Mitochondrial Outer Membrane] => PA(18:2(9Z,12Z)/18:3(6Z,9Z,12Z)) [Mitochondrial Inner Membrane]
5. PA(18:2(9Z,12Z)/18:3(6Z,9Z,12Z)) + Cytidine triphosphate => CDP-DG(18:2(9Z,12Z)/18:3(6Z,9Z,12Z)) + Pyrophosphate; catalyst: Phosphatidate cytidylyltransferase 1 (CDS1); EC 2.7.7.41
6. CDP-DG(18:2(9Z,12Z)/18:3(6Z,9Z,12Z)) + Glycerol 3-phosphate => Cytidine monophosphate + PGP(18:2(9Z,12Z)/18:3(6Z,9Z,12Z)); catalyst: CDP-diacylglycerol--glycerol-3-phosphate 3-phosphatidyltransferase 1, chloroplastic (PGP1); EC 2.7.8.5
7. Water + PGP(18:2(9Z,12Z)/18:3(6Z,9Z,12Z)) => Phosphate + PG(18:2(9Z,12Z)/18:3(6Z,9Z,12Z)); catalyst: Putative dual specificity protein phosphatase DSP8 (AT2G35680)
8. CDP-DG(20:1(11Z)/20:1(11Z)) + PG(18:2(9Z,12Z)/18:3(6Z,9Z,12Z)) => Cytidine monophosphate + CL(18:2(9Z,12Z)/18:3(6Z,9Z,12Z)/20:1(11Z)/20:1(11Z)); catalyst: Cardiolipin synthase (CMP-forming), mitochondrial (CLS)

Linked pathways:
Glycolysis via Dihydroxyacetone phosphate

Proteins:
Cardiolipin synthase (CMP-forming), mitochondrial (CLS, Q93YW7); Phosphatidate cytidylyltransferase 1 (CDS1, O04928); 1-acyl-sn-glycerol-3-phosphate acyltransferase 3 (LPAT3, Q9SYC8); Putative dual specificity protein phosphatase DSP8 (AT2G35680, Q9ZQP1); glycerol-3-phosphate acyltransferase 1 (GPAT1, Q9SHJ5); CDP-diacylglycerol--glycerol-3-phosphate 3-phosphatidyltransferase 1, chloroplastic (PGP1, O80952); Glycerol-3-phosphate dehydrogenase [NAD(+)] 1, chloroplastic (DHAPRD, Q9SCX9)

Metabolites:
CDP-DG(18:2(9Z,12Z)/18:3(6Z,9Z,12Z)); CDP-DG(20:1(11Z)/20:1(11Z)); CL(18:2(9Z,12Z)/18:3(6Z,9Z,12Z)/20:1(11Z)/20:1(11Z)); Coenzyme A; Cytidine monophosphate; Cytidine triphosphate; Dihydroxyacetone phosphate; Glycerol 3-phosphate; Hydrogen Ion; LPA(18:2(9Z,12Z)/0:0); Linoleoyl-CoA; NAD; NADH; PA(18:2(9Z,12Z)/18:3(6Z,9Z,12Z)); PG(18:2(9Z,12Z)/18:3(6Z,9Z,12Z)); PGP(18:2(9Z,12Z)/18:3(6Z,9Z,12Z)); Phosphate; Pyrophosphate; Water; gamma-Linolenoyl-CoA

References:
PMID 22409430, PMID 22303259